Cardiolipin Biosynthesis CL(a-13:0/17:0/a-17:0/i-21:0) (SMP0302338)

Organism: Mus musculus
Category: Metabolite Pathway / Metabolic

Description
Cardiolipin (CL) is an important component of the inner mitochondrial membrane where it constitutes about 20% of the total lipid composition. It is essential for the optimal function of numerous enzymes that are involved in mitochondrial energy metabolism (Wikipedia). Cardiolipin biosynthesis occurs mainly in the mitochondria, but there also exists an alternative synthesis route for CDP-diacylglycerol that takes place in the endoplasmic reticulum. This second route may supplement this pathway. All membrane-localized enzymes are coloured dark green in the image. First, dihydroxyacetone phosphate (or glycerone phosphate) from glycolysis is used by the cytosolic enzyme glycerol-3-phosphate dehydrogenase [NAD(+)] to synthesize sn-glycerol 3-phosphate. Second, the mitochondrial outer membrane enzyme glycerol-3-phosphate acyltransferase esterifies an acyl-group to the sn-1 position of sn-glycerol 3-phosphate to form 1-acyl-sn-glycerol 3-phosphate (lysophosphatidic acid or LPA). Third, the enzyme 1-acyl-sn-glycerol-3-phosphate acyltransferase converts LPA into phosphatidic acid (PA or 1,2-diacyl-sn-glycerol 3-phosphate) by esterifying an acyl-group to the sn-2 position of the glycerol backbone. PA is then transferred to the inner mitochondrial membrane to continue cardiolipin synthesis. Fourth, magnesium-dependent phosphatidate cytidylyltransferase catalyzes the conversion of PA into CDP-diacylglycerol. Fifth, CDP-diacylglycerol--glycerol-3-phosphate 3-phosphatidyltransferase synthesizes phosphatidylglycerophosphate (PGP). Sixth, phosphatidylglycerophosphatase and protein-tyrosine phosphatase dephosphorylates PGP to form phosphatidylglycerol (PG). Last, cardiolipin synthase catalyzes the synthesis of cardiolipin by transferring a phosphatidyl group from a second CDP-diacylglycerol to PG. It requires a divalent metal cation cofactor.

Proteins
Glycerol-3-phosphate dehydrogenase [NAD(+)], cytoplasmic (Gpd1, P13707); Glycerol-3-phosphate dehydrogenase [NAD(+)], cytoplasmic (Gpd1, Q5DTS5); 1-Acyl-sn-glycerol-3-phosphate acyltransferase epsilon (Agpat5, Q9D1E8); 1-acyl-sn-glycerol-3-phosphate acyltransferase epsilon (Agpat5, Q8CGN6); Phosphatidate cytidylyltransferase 2 (Cds2, Q99L43); Phosphatidate cytidylyltransferase 2 (Cds2, Q6NSU1); CDP-diacylglycerol--glycerol-3-phosphate 3-phosphatidyltransferase, mitochondrial (Pgs1, Q8BHF7); CDP-diacylglycerol--glycerol-3-phosphate 3-phosphatidyltransferase, mitochondrial (Pgs1, Q8R4R7); Phosphatidylglycerophosphatase and protein-tyrosine phosphatase 1 (Ptpmt1, Q66GT5); Phosphatidylglycerophosphatase and protein-tyrosine phosphatase 1 (Ptpmt1, Q9D622); Glycerol-3-phosphate acyltransferase; Cardiolipin synthase

Genes in the diagram
Gpam, Crls1

Metabolites
Anteisotridecanoyl-CoA; CDP-DG(a-17:0/i-21:0); Coenzyme A; Cytidine monophosphate; Cytidine triphosphate; Dihydroxyacetone phosphate; Glycerol 3-phosphate; Heptadecanoyl-CoA; Hydrogen Ion; LysoPA(a-13:0/0:0); NAD; NADH; PG(16:0/16:0); Phosphate; Pyrophosphate; Water

Reactions among these elements
1. Dihydroxyacetone phosphate + NADH => Glycerol 3-phosphate + NAD; enzyme: Glycerol-3-phosphate dehydrogenase [NAD(+)], cytoplasmic (Gpd1)
2. Anteisotridecanoyl-CoA + Glycerol 3-phosphate => Coenzyme A + LysoPA(a-13:0/0:0); enzyme: Glycerol-3-phosphate acyltransferase

References
PMID 3027100, PMID 3755721, PMID 3015943, PMID 1721057, PMID 16682971, PMID 16141072